stearate biosynthesis IV in Thalassiosira pseudonana
Subsystem of 16bestgem Thalassiosira pseudonana, a genome-scale metabolic model of Thalassiosira pseudonana. It holds 5 reactions and 30 genes.

reaction | equation | compartment | EC | gene rule | PMID
RXN-9548: fatty-acyl-ACP hydrolase | a stearoyl-[acp] + H2O => stearate + a soluble [acyl-carrier protein] + H+ | cytosol | - | THAPS_18954 | -
RXN-16380: fatty-acid--CoA ligase (octadecanoate) | ATP + stearate + CoA => stearoyl-CoA + AMP + diphosphate | cytosol | - | (THAPSDRAFT_3785) or (THAPSDRAFT_11953 and THAPSDRAFT_262242) or (THAPS_263105 and THAPSDRAFT_270334) or (THAPSDRAFT_1880) or (THAPSDRAFT_24510) or (THAPSDRAFT_29867) or (THAPSDRAFT_264051) or (THAPSDRAFT_25042 and THAPSDRAFT_25022) or (THAPSDRAFT_13156) or (THAPSDRAFT_262283) | -
RXN-9632: 3-oxo-stearoyl-[acyl-carrier protein] synthase | a palmitoyl-[acp] + a malonyl-[acp] + H+ => a 3-oxooctadecanoyl-[acp] + CO2 + a soluble [acyl-carrier protein] | cytosol | - | (THAPSDRAFT_12152) or (THAPSDRAFT_262879) | -
RXN-9633: 3-oxo-stearoyl-[acyl-carrier protein] reductase | H+ + a 3-oxooctadecanoyl-[acp] + NADPH => a (3R)-3-hydroxyoctadecanoyl-[acp] + NADP+ | cytosol | - | (THAPSDRAFT_270321 and THAPSDRAFT_3848) or (THAPSDRAFT_32067) or (THAPS_35668) or (THAPSDRAFT_37960 and THAPSDRAFT_38230 and THAPSDRAFT_37376 and THAPSDRAFT_12637 and THAPSDRAFT_33225 and THAPSDRAFT_12645 and THAPSDRAFT_12602) or (THAPSDRAFT_8063) or (THAPSDRAFT_974) | -
RXN-9634: 3-hydroxystearoyl-[acyl-carrier protein] dehydratase | a (3R)-3-hydroxyoctadecanoyl-[acp] => a (2E)-octadec-2-enoyl-[acp] + H2O | cytosol | - | THAPSDRAFT_34681 | -